capsiconiate biosynthesis in an organism or community that the file does not name
Subsystem of filtered-Reactions.tbl (DriesClose/Validation-PaRMMoSaHN), a genome-scale metabolic model of an organism or community that the file does not name. It holds 7 reactions and 2 genes.

- H+ + NADPH + 4-Coumaroyl-CoA <-> NADP + CoA + p-Coumaraldehyde in the cytosol. 4-Hydroxycinnamyl aldehyde:NADP+ oxidoreductase (CoA-hydroxycinnamoylating) (EC 1.2.1.44), encoded by MAHDIM_08260.
- NADP + CoA + Caffeyl aldehyde <-> H+ + NADPH + Caffeoyl-CoA in the cytosol. Caffeic aldehyde:NADP+ oxidoreductase (CoA-caffeoylating) (EC 1.2.1.44), encoded by MAHDIM_08260.
- H+ + NADPH + Sinapoyl-CoA <-> NADP + CoA + Sinapaldehyde in the cytosol. sinapoyl aldehyde:NADP+ oxidoreductase (CoA-sinapoylating) (EC 1.2.1.44), encoded by MAHDIM_08260.
- NADP + CoA + Cinnamaldehyde <-> H+ + NADPH + Cinnamoyl-CoA in the cytosol. cinnamaldehyde:NADP+ oxidoreductase (CoA-cinnamoylating) (EC 1.2.1.44), encoded by MAHDIM_08260.
- NADP + Coniferol <-> H+ + NADPH + Ferulaldehyde in the cytosol. coniferyl alcohol:NADP+ oxidoreductase (EC 1.1.1.195), encoded by MAHDIM_10250.
- NADP + CoA + Ferulaldehyde <-> H+ + NADPH + Feruloyl-CoA in the cytosol. Coniferyl aldehyde:NADP+ oxidoreductase (CoA-feruloylating) (EC 1.2.1.44), encoded by MAHDIM_08260.
- NADPH + 5-Hydroxyferuloyl-CoA <-> NADP + CoA + 5-Hydroxyconiferaldehyde in the cytosol. cinnamaldehyde:NADP+ oxidoreductase (CoA-cinnamoylating) (EC 1.2.1.44), encoded by MAHDIM_08260.